One subsystem of AGORA2 Escherichia coli PA23, a genome-scale metabolic model of Escherichia coli PA23, version 2.01: 8 reactions and 9 genes.

1. Galactitol-1-phosphate dehydrogenase, EC 1.1.1.251
   Galactitol 1-phosphate + NAD+ <=> H+ + NADH + D-Tagatose 6-phosphate  (cytosol)
   Genes: BD06_RS12575

2. b-galactosidase, EC 3.2.1.23
   H2O + Lactose => D-Galactose + D-glucose  (cytosol)
   Genes: BD06_RS23970

3. Galactokinase, EC 2.7.1.6
   ATP + D-Galactose => ADP + D-galactopyranose 1-phosphate + H+  (cytosol)
   Genes: BD06_RS22020

4. Galactose-1-Phosphate Uridylyltransferase, EC 2.7.7.10, 2.7.7.64
   D-galactopyranose 1-phosphate + H+ + UTP <=> Diphosphate + UDP-D-galactose(2-)  (cytosol)
   Genes: BD06_RS22015

5. UDPglucose 4-Epimerase, EC 5.1.3.2
   UDPglucose <=> UDP-D-galactose(2-)  (cytosol)
   Genes: BD06_RS12790 or BD06_RS22010

6. UDPglucose-Hexose-1-Phosphate Uridylyltransferase, EC 2.7.7.12
   D-galactopyranose 1-phosphate + UDPglucose <=> D-Glucose 1-phosphate + UDP-D-galactose(2-)  (cytosol)

7. UTP-Glucose-1-Phosphate Uridylyltransferase, EC 2.7.7.9
   D-Glucose 1-phosphate + H+ + UTP <=> Diphosphate + UDPglucose  (cytosol)
   Genes: BD06_RS12795 or BD06_RS17610

8. Tagatose-bisphosphate aldolase, EC 4.1.2.40
   D-Tagatose 1,6-biphosphate <=> Dihydroxyacetone phosphate + Glyceraldehyde 3-phosphate  (cytosol)
   Genes: BD06_RS07135

Subsystem: Galactose metabolism